One carbon pool by folate in Candidatus Portiera aleyrodidarum BT-QVLC
Subsystem of Path2Models BMID000000142497, a genome-scale metabolic model of Candidatus Portiera aleyrodidarum BT-QVLC. It holds 4 reactions and 2 genes.
The model assigns no subsystems; reactions are grouped by the KEGG pathway of their KEGG reaction, so a group may be only a fragment of its pathway. Arrows are two-way because the pipeline did not curate directions.

1. 5-Methyltetrahydrofolate:L-homocysteine S-methyltransferase (MNXR3495_i), EC 2.1.1.13, 2.1.1.14
   L-methionine zwitterion + (6S)-5,6,7,8-tetrahydrofolate ⇌ homocysteine zwitterion + 5-methyltetrahydrofolate(2-)  (intracellular)
   Genes: PAQ_173

2. 5-methyltetrahydrofolate:ferredoxin oxidoreductase (MNXR8683_i), EC 1.5.7.1
   2 H(+) + 2 reduced ferredoxin + (6R)-5,10-methylenetetrahydrofolate ⇌ 2 oxidized ferredoxin + 5-methyltetrahydrofolate(2-)  (intracellular)
   Genes: PAQ_205

3. 5-methyltetrahydrofolate:NADP+ oxidoreductase (MNXR3645_i), EC 1.5.1.20, 1.7.99.5
   H(+) + (6R)-5,10-methylenetetrahydrofolate + NADPH ⇌ 5-methyltetrahydrofolate(2-) + NADP(+)  (intracellular)
   Genes: PAQ_205

4. 5-methyltetrahydrofolate:NAD+ oxidoreductase (MNXR3644_i), EC 1.5.1.20
   H(+) + NADH(2-) + (6R)-5,10-methylenetetrahydrofolate ⇌ 5-methyltetrahydrofolate(2-) + NAD(+)  (intracellular)
   Genes: PAQ_205